# Biosynthesis of secondary metabolites - Erwinia sp. Ejp617 (part 2 of 3)
KEGG pathway erj01110
Organism: Erwinia sp. Ejp617 (Prokaryotes > Bacteria > Enterobacteria > Erwinia)
Genes are placed on KEGG's reference pathway by orthology. The organism may not use every step.

[Cysteine biosynthesis, serine => cysteine (module M00021, complete in this genome)]
1. L-Serine <=> O-Acetyl-L-serine. L-Serine + Acetyl-CoA <=> O-Acetyl-L-serine + CoA (R00586, EC 2.3.1.30). Catalysed by serine O-acetyltransferase: cysE (EJP617_12630).
2. O-Acetyl-L-serine + Hydrogen sulfide <=> L-Cysteine. O-Acetyl-L-serine + Hydrogen sulfide <=> L-Cysteine + Acetate (R00897, EC 2.5.1.47). Catalysed by cysteine synthase: cysK (EJP617_35410).

[C10-C20 isoprenoid biosynthesis, bacteria (module M00364, complete in this genome)]
1. Dimethylallyl diphosphate + Isopentenyl diphosphate <=> Geranyl diphosphate. Dimethylallyl diphosphate + Isopentenyl diphosphate <=> Diphosphate + Geranyl diphosphate (R01658, EC 2.5.1.1). Catalysed by farnesyl diphosphate synthase: ispA (EJP617_20920).
2. Geranyl diphosphate + Isopentenyl diphosphate <=> trans,trans-Farnesyl diphosphate. Geranyl diphosphate + Isopentenyl diphosphate <=> Diphosphate + trans,trans-Farnesyl diphosphate (R02003, EC 2.5.1.10). Catalysed by farnesyl diphosphate synthase: ispA.
3. trans,trans-Farnesyl diphosphate + Isopentenyl diphosphate <=> Geranylgeranyl diphosphate. Reaction R02061. No gene is listed for this step.

[Lysine biosynthesis, DAP aminotransferase pathway, aspartate => lysine (module M00527, partly present)]
1. L-Aspartate <=> 4-Phospho-L-aspartate. Reaction R00480 (lysC, thrA, metL), as in step 1 of module M00018.
2. 4-Phospho-L-aspartate <=> L-Aspartate 4-semialdehyde. Reaction R02291 (asd), as in step 2 of module M00018.
3. L-Aspartate 4-semialdehyde <=> (2S,4S)-4-Hydroxy-2,3,4,5-tetrahydrodipicolinate. L-Aspartate 4-semialdehyde + Pyruvate <=> (2S,4S)-4-Hydroxy-2,3,4,5-tetrahydrodipicolinate + H2O (R10147, EC 4.3.3.7). Catalysed by 4-hydroxy-tetrahydrodipicolinate synthase: dapA (EJP617_35960).
4. (2S,4S)-4-Hydroxy-2,3,4,5-tetrahydrodipicolinate <=> 2,3,4,5-Tetrahydrodipicolinate. 2,3,4,5-Tetrahydrodipicolinate + NAD+ + H2O <=> (2S,4S)-4-Hydroxy-2,3,4,5-tetrahydrodipicolinate + NADH + H+ (R04198, EC 1.17.1.8). Catalysed by 4-hydroxy-tetrahydrodipicolinate reductase: dapB (EJP617_03910). Alternatively: 2,3,4,5-Tetrahydrodipicolinate + NADP+ + H2O <=> (2S,4S)-4-Hydroxy-2,3,4,5-tetrahydrodipicolinate + NADPH + H+ (R04199, EC 1.17.1.8). Catalysed by 4-hydroxy-tetrahydrodipicolinate reductase: dapB.
5. 2,3,4,5-Tetrahydrodipicolinate <=> LL-2,6-Diaminoheptanedioate. Reaction R07613. No gene is listed for this step.
6. LL-2,6-Diaminoheptanedioate <=> meso-2,6-Diaminoheptanedioate (R02735, EC 5.1.1.7). Catalysed by diaminopimelate epimerase: dapF (EJP617_14010).
7. meso-2,6-Diaminoheptanedioate <=> L-Lysine. meso-2,6-Diaminoheptanedioate <=> L-Lysine + CO2 (R00451, EC 4.1.1.20). Catalysed by diaminopimelate decarboxylase: lysA (EJP617_18150).

[Ornithine-ammonia cycle (module M00978, partly present)]
1. Ammonia <=> L-Glutamine. ATP + L-Glutamate + Ammonia <=> ADP + Orthophosphate + L-Glutamine (R00253, EC 6.3.1.2). Catalysed by glutamine synthetase: glnA (EJP617_12040).
2. L-Glutamine <=> Carbamoyl phosphate. 2 ATP + L-Glutamine + HCO3- + H2O <=> 2 ADP + Orthophosphate + L-Glutamate + Carbamoyl phosphate (R00575, EC 6.3.5.5). Catalysed by carbamoyl-phosphate synthase large subunit: carB (EJP617_03880); carbamoyl-phosphate synthase small subunit: carA (EJP617_03890).
3. Carbamoyl phosphate <=> L-Citrulline. Carbamoyl phosphate + L-Ornithine <=> Orthophosphate + L-Citrulline (R01398, EC 2.1.3.3). Catalysed by ornithine carbamoyltransferase: argI (EJP617_15420).
4. L-Citrulline <=> N-(L-Arginino)succinate. ATP + L-Citrulline + L-Aspartate <=> AMP + Diphosphate + N-(L-Arginino)succinate (R01954, EC 6.3.4.5). Catalysed by argininosuccinate synthase: argG (EJP617_13240).
5. N-(L-Arginino)succinate <=> L-Arginine. N-(L-Arginino)succinate <=> Fumarate + L-Arginine (R01086, EC 4.3.2.1). Catalysed by argininosuccinate lyase: argH (EJP617_13250).
6. L-Arginine <=> CO2 + Ammonia. Reaction R13308. No gene is listed for this step.

[Glyoxylate cycle (module M00012, partly present)]
1. Acetyl-CoA + Oxaloacetate <=> Citrate. Citrate + CoA <=> Acetyl-CoA + H2O + Oxaloacetate (R00351, EC 2.3.3.1). Catalysed by citrate synthase: gltA (EJP617_22860).
2. Citrate <=> cis-Aconitate. Citrate <=> cis-Aconitate + H2O (R01325, EC 4.2.1.3). Catalysed by aconitate hydratase: acnA (EJP617_30090); aconitate hydratase 2 / 2-methylisocitrate dehydratase: acnB (EJP617_02760).
3. cis-Aconitate <=> Isocitrate. Isocitrate <=> cis-Aconitate + H2O (R01900, EC 4.2.1.3). Catalysed by aconitate hydratase: acnA; aconitate hydratase 2 / 2-methylisocitrate dehydratase: acnB.
4. Isocitrate <=> Glyoxylate. Reaction R00479. No gene is listed for this step.
5. Acetyl-CoA + Glyoxylate => (S)-Malate. Reaction R00472 or R00473 then R10612. No gene is listed for this step.
6. (S)-Malate <=> Oxaloacetate. (S)-Malate + NAD+ <=> Oxaloacetate + NADH + H+ (R00342, EC 1.1.1.37). Catalysed by malate dehydrogenase: mdh (EJP617_14710).

[Trehalose biosynthesis, D-glucose-1P => trehalose (module M00565, partly present)]
1. D-Glucose 1-phosphate <=> ADP-glucose. ATP + D-Glucose 1-phosphate <=> Diphosphate + ADP-glucose (R00948, EC 2.7.7.27). Catalysed by glucose-1-phosphate adenylyltransferase: glgC (EJP617_09440).
2. ADP-glucose <=> Amylose. ADP-glucose + Amylose <=> ADP + Amylose (R02421, EC 2.4.1.21). Catalysed by starch synthase: glgA (EJP617_09430).
3. Amylose <=> Starch (R02110, EC 2.4.1.18). Catalysed by 1,4-alpha-glucan branching enzyme: glgB (EJP617_09460).
4. Starch <=> Maltodextrin. Reaction R11261. No gene is listed for this step.
5. Maltodextrin <=> 1-alpha-D-[(1->4)-alpha-D-Glucosyl](n-1)-alpha-D-glucopyranoside. Reaction R01824. No gene is listed for this step.
6. 1-alpha-D-[(1->4)-alpha-D-Glucosyl](n-1)-alpha-D-glucopyranoside <=> alpha,alpha-Trehalose. Reaction R11256. No gene is listed for this step.

[dTDP-L-Rha biosynthesis, Glc-1P => dTDP-L-Rha (module M00793, partly present)]
1. D-Glucose 1-phosphate <=> dTDP-glucose. dTTP + D-Glucose 1-phosphate <=> Diphosphate + dTDP-glucose (R02328, EC 2.7.7.24). Catalysed by glucose-1-phosphate thymidylyltransferase: rmlA (EJP617_13880).
2. dTDP-glucose <=> dTDP-4-oxo-6-deoxy-D-glucose. dTDP-glucose <=> dTDP-4-oxo-6-deoxy-D-glucose + H2O (R06513, EC 4.2.1.46). Catalysed by dTDP-glucose 4,6-dehydratase: rmlB (EJP617_13870).
3. dTDP-4-oxo-6-deoxy-D-glucose <=> dTDP-4-dehydro-beta-L-rhamnose. Reaction R06514. No gene is listed for this step.
4. dTDP-4-dehydro-beta-L-rhamnose <=> dTDP-L-rhamnose. Reaction R02777. No gene is listed for this step.

[Further reactions]
3-Oxo-OPC8-CoA <=> OPC6-CoA. OPC6-CoA + Acetyl-CoA <=> CoA + 3-Oxo-OPC8-CoA (R07891, EC 2.3.1.16). Catalysed by acetyl-CoA acyltransferase: fadA (EJP617_14300), fadI (EJP617_34890).
3-Oxo-OPC6-CoA <=> OPC4-CoA. OPC4-CoA + Acetyl-CoA <=> CoA + 3-Oxo-OPC6-CoA (R07895, EC 2.3.1.16). Catalysed by acetyl-CoA acyltransferase: fadA, fadI.
3-Oxo-OPC4-CoA <=> (+)-7-Isojasmonic acid CoA. (+)-7-Isojasmonic acid CoA + Acetyl-CoA <=> CoA + 3-Oxo-OPC4-CoA (R07899, EC 2.3.1.16). Catalysed by acetyl-CoA acyltransferase: fadA, fadI.
Acetyl-CoA <=> Acetoacetyl-CoA. 2 Acetyl-CoA <=> CoA + Acetoacetyl-CoA (R00238, EC 2.3.1.16, 2.3.1.9). Catalysed by acetyl-CoA C-acetyltransferase: vraB (EJP617_02970); acetyl-CoA acyltransferase: fadA, fadI.
trans-Anhydromevalonate 5-phosphate <=> Isopentenyl phosphate. trans-Anhydromevalonate 5-phosphate <=> Isopentenyl phosphate + CO2 (R12895, EC 4.1.1.126). Catalysed by flavin prenyltransferase: ubiX.
2-Phosphoglycolate <=> Glycolate. 2-Phosphoglycolate + H2O <=> Glycolate + Orthophosphate (R01334, EC 3.1.3.18). Catalysed by phosphoglycolate phosphatase: EJP617_09060.
Hydrogen peroxide <=> Oxygen. 2 Hydrogen peroxide <=> Oxygen + 2 H2O (R00009, EC 1.11.1.6). Catalysed by catalase: katA (EJP617_29080).
Glycine <=> L-Serine. 5,10-Methylenetetrahydrofolate + Glycine + H2O <=> Tetrahydrofolate + L-Serine (R00945, EC 2.1.2.1). Catalysed by glycine hydroxymethyltransferase: glyA (EJP617_00670).
Hydroxypyruvate <=> D-Glycerate. D-Glycerate + NAD+ <=> Hydroxypyruvate + NADH + H+ (R01388, EC 1.1.1.81). Catalysed by glyoxylate/hydroxypyruvate/2-ketogluconate reductase: tkrA (EJP617_11300); glyoxylate/hydroxypyruvate reductase: EJP617_32410.
Hydroxypyruvate <=> D-Glycerate. D-Glycerate + NADP+ <=> Hydroxypyruvate + NADPH + H+ (R01392, EC 1.1.1.79, 1.1.1.81). Catalysed by glyoxylate/hydroxypyruvate/2-ketogluconate reductase: tkrA; glyoxylate/hydroxypyruvate reductase: EJP617_32410.
Glycine <=> Ammonia. Glycine + Tetrahydrofolate + NAD+ <=> 5,10-Methylenetetrahydrofolate + Ammonia + CO2 + NADH + H+ (R01221, EC 1.4.1.27). Catalysed by glycine cleavage system P protein (glycine dehydrogenase): gcvP (EJP617_17960); dihydrolipoyl dehydrogenase: lpdA (EJP617_03050); glycine cleavage system T protein (aminomethyltransferase): gcvT (EJP617_17940); glycine cleavage system H protein: gcvH (EJP617_17950).
Demethylmenaquinol <=> Menaquinol. Demethylmenaquinol + S-Adenosyl-L-methionine <=> Menaquinol + S-Adenosyl-L-homocysteine (R09736, EC 2.1.1.163). Catalysed by demethylmenaquinone methyltransferase / 2-methoxy-6-polyprenyl-1,4-benzoquinol methylase: ubiE.
3,4-Dihydroxy-L-phenylalanine <=> 4,5-seco-Dopa. 3,4-Dihydroxy-L-phenylalanine + Oxygen <=> 4,5-seco-Dopa (R08836, EC 1.13.11.-). Catalysed by 4,5-DOPA dioxygenase extradiol: ygiD (EJP617_15860).
Anthraniloyl-CoA <=> 2-Methylquinolin-4-ol. Anthraniloyl-CoA + 2 Malonyl-CoA <=> 2-Methylquinolin-4-ol + 3 CO2 + 3 CoA (R12049, EC 2.3.1.-). Catalysed by acyl carrier protein: acpP (EJP617_25760).
Indoleglycerol phosphate <=> Indole. Indoleglycerol phosphate <=> Indole + D-Glyceraldehyde 3-phosphate (R02340, EC 4.2.1.20). Catalysed by tryptophan synthase alpha chain: trpA; tryptophan synthase beta chain: trpB.
L-Methionine <=> S-Adenosyl-L-methionine. Orthophosphate + Diphosphate + S-Adenosyl-L-methionine <=> ATP + L-Methionine + H2O (R00177, EC 2.5.1.6). Catalysed by S-adenosylmethionine synthetase: metK (EJP617_17610).
Prephenate <=> L-Arogenate. Oxaloacetate + L-Arogenate <=> L-Aspartate + Prephenate (R01731, EC 2.6.1.57). Catalysed by aromatic-amino-acid transaminase: tyrB.
L-Arogenate <=> L-Phenylalanine. L-Arogenate <=> L-Phenylalanine + H2O + CO2 (R00691, EC 4.2.1.51, 4.2.1.91). Catalysed by cyclohexadienyl dehydratase: pheC; chorismate mutase / prephenate dehydratase: pheA.
L-Lysine <=> Cadaverine. L-Lysine <=> Cadaverine + CO2 (R00462, EC 4.1.1.18). Catalysed by lysine decarboxylase: EJP617_02020; lysine decarboxylase: EJP617_07260.
Cadaverine => N-Hydroxycadaverine. Cadaverine + FADH2 + Oxygen <=> N-Hydroxycadaverine + FAD + H2O (R13598, EC 1.14.13.-). Catalysed by putrescine/cadaverine/1,3-diaminopropane N-hydroxylase: dfoA (EJP617_07270).
L-Glutamate + L-Cysteine => gamma-L-Glutamyl-L-cysteine. ATP + L-Glutamate + L-Cysteine <=> ADP + Orthophosphate + gamma-L-Glutamyl-L-cysteine (R00894, EC 6.3.2.2). Catalysed by glutamate---cysteine ligase: gshA (EJP617_19450).
trans,trans-Farnesyl diphosphate <=> di-trans,poly-cis-Undecaprenyl diphosphate. trans,trans-Farnesyl diphosphate + 8 Isopentenyl diphosphate <=> di-trans,poly-cis-Undecaprenyl diphosphate + 8 Diphosphate (R06447, EC 2.5.1.31). Catalysed by undecaprenyl diphosphate synthase: uppS (EJP617_02140).
trans,trans-Farnesyl diphosphate <=> all-trans-Octaprenyl diphosphate. trans,trans-Farnesyl diphosphate + 5 Isopentenyl diphosphate <=> all-trans-Octaprenyl diphosphate + 5 Diphosphate (R09248, EC 2.5.1.90). Catalysed by octaprenyl-diphosphate synthase: ispB (EJP617_15070).
Acyl-carrier protein + Malonyl-CoA <=> Malonyl-[acyl-carrier protein]. Malonyl-CoA + Acyl-carrier protein <=> CoA + Malonyl-[acyl-carrier protein] (R01626, EC 2.3.1.39). Catalysed by [acyl-carrier-protein] S-malonyltransferase: fabD (EJP617_25740).
Acetyl-CoA <=> Malonyl-CoA. ATP + Acetyl-CoA + HCO3- <=> ADP + Orthophosphate + Malonyl-CoA (R00742, EC 6.4.1.2). Catalysed by acetyl-CoA carboxylase, biotin carboxylase subunit: accC (EJP617_14470); acetyl-CoA carboxylase carboxyl transferase subunit alpha: accA (EJP617_02030); acetyl-CoA carboxylase carboxyl transferase subunit beta: accD (EJP617_34630); acetyl-CoA carboxylase biotin carboxyl carrier protein: accB (EJP617_14480).
Acetate <=> Acetyl-CoA. ATP + Acetate + CoA <=> AMP + Diphosphate + Acetyl-CoA (R00235, EC 6.2.1.1). Catalysed by acetyl-CoA synthetase: acs (EJP617_07610).
Propanoyl-CoA + Acetyl-CoA <=> 2-Methylacetoacetyl-CoA. Propanoyl-CoA + Acetyl-CoA <=> CoA + 2-Methylacetoacetyl-CoA (R00927, EC 2.3.1.16). Catalysed by acetyl-CoA acyltransferase: fadA, fadI.
cis-beta-D-Glucosyl-2-hydroxycinnamate <=> cis-2-Hydroxycinnamate. cis-beta-D-Glucosyl-2-hydroxycinnamate + H2O <=> cis-2-Hydroxycinnamate + D-Glucose (R04998, EC 3.2.1.21). Catalysed by beta-glucosidase: bglX (EJP617_23550).
Acetaldehyde <=> Acetate. Acetaldehyde + NADP+ + H2O <=> Acetate + NADPH + H+ (R00711, EC 1.2.1.-). Catalysed by aldehyde dehydrogenase: EJP617_31840.
Malonyl-CoA <=> Dodecanoyl-[acyl-carrier protein]. Malonyl-CoA + Acetyl-CoA <=> Dodecanoyl-[acyl-carrier protein] (R11671). Catalysed by 3-oxoacyl-[acyl-carrier protein] reductase: fabG (EJP617_25750); [acyl-carrier-protein] S-malonyltransferase: fabD.
L-Aspartate <=> Oxaloacetate. L-Aspartate + 2-Oxoglutarate <=> Oxaloacetate + L-Glutamate (R00355, EC 2.6.1.1). Catalysed by aspartate aminotransferase: aspC.
Oxaloacetate <=> Phosphoenolpyruvate. ATP + Oxaloacetate <=> ADP + Phosphoenolpyruvate + CO2 (R00341, EC 4.1.1.49). Catalysed by phosphoenolpyruvate carboxykinase (ATP): pckA (EJP617_09220).
Pyruvate <=> Phosphoenolpyruvate. ATP + Pyruvate + H2O <=> AMP + Phosphoenolpyruvate + Orthophosphate (R00199, EC 2.7.9.2). Catalysed by pyruvate, water dikinase: ppsA (EJP617_28080).
Pyruvate <=> Phosphoenolpyruvate. ATP + Pyruvate <=> ADP + Phosphoenolpyruvate (R00200, EC 2.7.1.40). Catalysed by pyruvate kinase: pykF (EJP617_28190), pykA (EJP617_31270).
Pyruvate <=> Acetyl-CoA. Pyruvate + CoA + NAD+ <=> Acetyl-CoA + CO2 + NADH + H+ (R00209, EC 1.2.1.104). Catalysed by pyruvate dehydrogenase E1 component: aceE (EJP617_03070); dihydrolipoyl dehydrogenase: lpdA; pyruvate dehydrogenase E2 component (dihydrolipoyllysine-residue acetyltransferase): aceF (EJP617_03060).
4-Coumarate <=> 4-Hydroxystyrene. 4-Coumarate <=> 4-Hydroxystyrene + CO2 (R02952, EC 4.1.1.102). Catalysed by flavin prenyltransferase: ubiX.
Sinapyl alcohol <=> Syringyl lignin (R03919, EC 1.11.1.21). Catalysed by catalase-peroxidase: katG (EJP617_32240).
L-Tyrosine <=> 3-(4-Hydroxyphenyl)pyruvate. L-Tyrosine + 2-Oxoglutarate <=> 3-(4-Hydroxyphenyl)pyruvate + L-Glutamate (R00734, EC 2.6.1.1, 2.6.1.57, 2.6.1.9). Catalysed by aspartate aminotransferase: aspC; histidinol-phosphate aminotransferase: hisC; aromatic-amino-acid transaminase: tyrB.
Coniferyl alcohol <=> Guaiacyl lignin (R02596, EC 1.11.1.21). Catalysed by catalase-peroxidase: katG.
4-Coumaryl alcohol <=> p-Hydroxyphenyl lignin (R04007, EC 1.11.1.21). Catalysed by catalase-peroxidase: katG.
Dimethylallyl diphosphate <=> tRNA containing 6-isopentenyladenosine. Dimethylallyl diphosphate + tRNA adenine <=> Diphosphate + tRNA containing 6-isopentenyladenosine (R01122, EC 2.5.1.75). Catalysed by tRNA dimethylallyltransferase: miaA (EJP617_06010).
Dimethylallyl diphosphate <=> 1-Hydroxy-2-methyl-2-butenyl 4-diphosphate. Dimethylallyl diphosphate + 2 Oxidized ferredoxin + H2O <=> 1-Hydroxy-2-methyl-2-butenyl 4-diphosphate + 2 Reduced ferredoxin + 2 H+ (R08210, EC 1.17.7.4). Catalysed by 4-hydroxy-3-methylbut-2-en-1-yl diphosphate reductase: ispH.
2,3-Dihydroxybenzoate <=> Enterochelin. 6 ATP + 3 2,3-Dihydroxybenzoate + 3 L-Serine <=> Enterochelin + 6 AMP + 6 Diphosphate (R07644, EC 6.3.2.14). Catalysed by enterobactin synthetase component D / holo-[acyl-carrier protein] synthase: ngrA (EJP617_33900).
(S)-2-Acetolactate <=> (R)-Acetoin. (S)-2-Acetolactate <=> (R)-Acetoin + CO2 (R02948, EC 4.1.1.5). Catalysed by acetolactate decarboxylase: budA (EJP617_11860).
L-Valine <=> 3-Methyl-2-oxobutanoic acid. L-Valine + Pyruvate <=> 3-Methyl-2-oxobutanoic acid + L-Alanine (R01215, EC 2.6.1.66). Catalysed by valine--pyruvate aminotransferase: avtA (EJP617_11320); alanine-synthesizing transaminase: EJP617_34370.
2-Oxoglutarate <=> Succinyl-CoA. 2-Oxoglutarate + CoA + NAD+ <=> Succinyl-CoA + CO2 + NADH + H+ (R08549, EC 1.2.1.105). Catalysed by 2-oxoglutarate dehydrogenase E1 component: sucA (EJP617_22910); dihydrolipoyl dehydrogenase: lpdA; 2-oxoglutarate dehydrogenase E2 component (dihydrolipoamide succinyltransferase): sucB (EJP617_22920).
L-Glutamate <=> 2-Oxoglutarate. 2 L-Glutamate + NADP+ <=> L-Glutamine + 2-Oxoglutarate + NADPH + H+ (R00114, EC 1.4.1.13). Catalysed by glutamate synthase (NADPH) large chain: EJP617_14850.
L-Glutamate <=> L-Glutamyl 5-phosphate. ATP + L-Glutamate <=> ADP + L-Glutamyl 5-phosphate (R00239, EC 2.7.2.11). Catalysed by glutamate 5-kinase: proB (EJP617_20190).
L-Glutamate <=> N-Acetyl-L-glutamate. Acetyl-CoA + L-Glutamate <=> CoA + N-Acetyl-L-glutamate (R00259, EC 2.3.1.1). Catalysed by amino-acid N-acetyltransferase: argA (EJP617_18750).
N-Acetyl-L-glutamate <=> N-Acetyl-L-glutamate 5-phosphate. ATP + N-Acetyl-L-glutamate <=> ADP + N-Acetyl-L-glutamate 5-phosphate (R02649, EC 2.7.2.8). Catalysed by acetylglutamate kinase: argB (EJP617_13230).
L-Glutamate + L-Aspartate 4-semialdehyde <=> 2-Oxoglutarate + L-2,4-Diaminobutanoate (R06977, EC 2.6.1.76). Catalysed by diaminobutyrate-2-oxoglutarate transaminase: dat (EJP617_16140).
Links L-2,4-Diaminobutanoate and 1,3-Diaminopropane. L-2,4-Diaminobutanoate <=> 1,3-Diaminopropane + CO2 (R07650, EC 4.1.1.86). Catalysed by L-2,4-diaminobutyrate decarboxylase: ddc (EJP617_16150).
Uroporphyrinogen I <=> Coproporphyrinogen I. Uroporphyrinogen I <=> Coproporphyrinogen I + 4 CO2 (R04972, EC 4.1.1.37). Catalysed by uroporphyrinogen decarboxylase: hemE.
Heme <=> Heme O. Heme + H2O + trans,trans-Farnesyl diphosphate <=> Heme O + Diphosphate (R07411, EC 2.5.1.141). Catalysed by heme o synthase: cyoE (EJP617_21020).
3-Phospho-D-glycerate <=> 3-Phospho-D-glyceroyl phosphate. ATP + 3-Phospho-D-glycerate <=> ADP + 3-Phospho-D-glyceroyl phosphate (R01512, EC 2.7.2.3). Catalysed by phosphoglycerate kinase: pgk (EJP617_17700).
3-Phospho-D-glycerate <=> 3-Phosphonooxypyruvate. 3-Phospho-D-glycerate + NAD+ <=> 3-Phosphonooxypyruvate + NADH + H+ (R01513, EC 1.1.1.95). Catalysed by D-3-phosphoglycerate dehydrogenase / 2-oxoglutarate reductase: serA (EJP617_17860).
L-Serine <=> Pyruvate. L-Serine <=> Pyruvate + Ammonia (R00220, EC 4.3.1.17, 4.3.1.19). Catalysed by L-serine dehydratase: sdaA (EJP617_30950); threonine dehydratase: ilvA (EJP617_13730).
L-Serine <=> O-Phospho-L-serine. O-Phospho-L-serine + H2O <=> L-Serine + Orthophosphate (R00582, EC 3.1.3.3). Catalysed by phosphoserine phosphatase: serB (EJP617_04290).
O-Phospho-L-serine <=> 3-Phosphonooxypyruvate. O-Phospho-L-serine + 2-Oxoglutarate <=> 3-Phosphonooxypyruvate + L-Glutamate (R04173, EC 2.6.1.52). Catalysed by phosphoserine aminotransferase: serC (EJP617_24450).
L-Cystathionine <=> L-Homocysteine. L-Cystathionine + H2O <=> L-Homocysteine + Ammonia + Pyruvate (R01286, EC 4.4.1.13). Catalysed by cysteine-S-conjugate beta-lyase: metC (EJP617_16360); cysteine-S-conjugate beta-lyase: EJP617_31470.
2-(2'-Methylthio)ethylmalic acid <=> 3-(2'-Methylthio)ethylmalic acid (R08620, EC 4.2.1.170). Catalysed by 3-isopropylmalate/(R)-2-methylmalate dehydratase large subunit: leuC.
2-Oxo-5-methylthiopentanoic acid <=> Homomethionine. 2-Oxo-5-methylthiopentanoic acid + L-Amino acid <=> Homomethionine + 2-Oxo acid (R08622, EC 2.6.1.-). Catalysed by branched-chain amino acid aminotransferase: ilvE, EJP617_32610.
L-Homocysteine <=> L-Methionine. 5-Methyltetrahydropteroyltri-L-glutamate + L-Homocysteine <=> Tetrahydropteroyltri-L-glutamate + L-Methionine (R04405, EC 2.1.1.14). Catalysed by 5-methyltetrahydropteroyltriglutamate--homocysteine methyltransferase: metE (EJP617_14160).
D-Glycerate <=> 2-Phospho-D-glycerate. D-Glycerate + ATP <=> 2-Phospho-D-glycerate + ADP (R08572, EC 2.7.1.165). Catalysed by glycerate 2-kinase: glxK (EJP617_18920).
2-Phospho-D-glycerate <=> Phosphoenolpyruvate. 2-Phospho-D-glycerate <=> Phosphoenolpyruvate + H2O (R00658, EC 4.2.1.11). Catalysed by enolase 1/2/3: eno (EJP617_18980).
2-Phospho-D-glycerate <=> 3-Phospho-D-glycerate (R01518, EC 5.4.2.11). Catalysed by 2,3-bisphosphoglycerate-dependent phosphoglycerate mutase: gpmA (EJP617_23120); 2,3-bisphosphoglycerate-dependent phosphoglycerate mutase: gpmB (EJP617_04150).
Ammonia <=> L-Glutamine. L-Glutamine + H2O <=> L-Glutamate + Ammonia (R00256, EC 3.5.1.2, 6.3.5.5). Catalysed by glutaminase: glsA (EJP617_29300); carbamoyl-phosphate synthase large subunit: carB; carbamoyl-phosphate synthase small subunit: carA.
L-Proline <=> (S)-1-Pyrroline-5-carboxylate. L-Proline + NAD+ <=> (S)-1-Pyrroline-5-carboxylate + NADH + H+ (R01248, EC 1.5.1.2). Catalysed by pyrroline-5-carboxylate reductase: proC (EJP617_20500).
L-Proline <=> (S)-1-Pyrroline-5-carboxylate. L-Proline + NADP+ <=> (S)-1-Pyrroline-5-carboxylate + NADPH + H+ (R01251, EC 1.5.1.2). Catalysed by pyrroline-5-carboxylate reductase: proC.
L-Proline <=> (S)-1-Pyrroline-5-carboxylate. L-Proline + Quinone <=> (S)-1-Pyrroline-5-carboxylate + Hydroquinone (R01253, EC 1.5.5.2). Catalysed by RHH-type transcriptional regulator, proline utilization regulon repressor / proline dehydrogenase / delta 1-pyrroline-5-carboxylate dehydrogenase: putA (EJP617_31980).
ATP + Glycerol <=> ADP + sn-Glycerol 3-phosphate (R00847, EC 2.7.1.30). Catalysed by glycerol kinase: glpK (EJP617_12960).
Phosphatidate <=> CDP-diacylglycerol. CDP-diacylglycerol + H2O <=> CMP + Phosphatidate (R01797, EC 3.6.1.26). Catalysed by CDP-diacylglycerol pyrophosphatase: cdh (EJP617_12710).
CDP-diacylglycerol <=> Phosphatidylserine. CDP-diacylglycerol + L-Serine <=> CMP + Phosphatidylserine (R01800, EC 2.7.8.8). Catalysed by CDP-diacylglycerol---serine O-phosphatidyltransferase: pssA (EJP617_01850).
Phosphatidylserine <=> Phosphatidylethanolamine. Phosphatidylserine <=> Phosphatidylethanolamine + CO2 (R02055, EC 4.1.1.65). Catalysed by phosphatidylserine decarboxylase: psd (EJP617_06120).
Phosphatidate <=> CDP-diacylglycerol. CTP + Phosphatidate <=> Diphosphate + CDP-diacylglycerol (R01799, EC 2.7.7.41). Catalysed by phosphatidate cytidylyltransferase: cdsA (EJP617_02130).
Phosphatidate <=> 1-Acyl-sn-glycerol 3-phosphate. Phosphatidate + CoA <=> 1-Acyl-sn-glycerol 3-phosphate + Acyl-CoA (R02241, EC 2.3.1.51). Catalysed by 1-acyl-sn-glycerol-3-phosphate acyltransferase: plsC (EJP617_16100).
1,2-Diacyl-sn-glycerol <=> Phosphatidate. ATP + 1,2-Diacyl-sn-glycerol <=> ADP + Phosphatidate (R02240, EC 2.7.1.107). Catalysed by diacylglycerol kinase (ATP): dgkA (EJP617_08120).
Phosphatidylcholine <=> (9Z,12Z,15Z)-Octadecatrienoic acid. Phosphatidylcholine + H2O <=> 1-Acyl-sn-glycero-3-phosphocholine + (9Z,12Z,15Z)-Octadecatrienoic acid (R07859, EC 3.1.1.4). Catalysed by phospholipase A1/A2: pldA (EJP617_14080).
Phosphatidylcholine <=> (9Z,12Z,15Z)-Octadecatrienoic acid. Phosphatidylcholine + H2O <=> 2-Acyl-sn-glycero-3-phosphocholine + (9Z,12Z,15Z)-Octadecatrienoic acid (R07860, EC 3.1.1.32). Catalysed by phospholipase A1/A2: pldA.
ADP <=> ATP. ATP + NDP <=> ADP + Nucleoside triphosphate (R00331, EC 2.7.4.6). Catalysed by nucleoside-diphosphate kinase: ndk (EJP617_00470).
L-Glutamate 5-semialdehyde <=> L-Glutamyl 5-phosphate. L-Glutamate 5-semialdehyde + Orthophosphate + NADP+ <=> L-Glutamyl 5-phosphate + NADPH + H+ (R03313, EC 1.2.1.41). Catalysed by glutamate-5-semialdehyde dehydrogenase: proA (EJP617_20200).
N-Acetyl-L-glutamate 5-semialdehyde <=> N-Acetyl-L-glutamate 5-phosphate. N-Acetyl-L-glutamate 5-semialdehyde + Orthophosphate + NADP+ <=> N-Acetyl-L-glutamate 5-phosphate + NADPH + H+ (R03443, EC 1.2.1.38). Catalysed by N-acetyl-gamma-glutamyl-phosphate reductase: argC (EJP617_27070).
L-Ornithine <=> Putrescine. L-Ornithine <=> Putrescine + CO2 (R00670, EC 4.1.1.17). Catalysed by ornithine decarboxylase: speC (EJP617_17350).
S-Adenosylmethioninamine + Putrescine <=> Spermidine. S-Adenosylmethioninamine + Putrescine <=> 5'-Methylthioadenosine + Spermidine (R01920, EC 2.5.1.16). Catalysed by spermidine synthase: speE (EJP617_02720), speE (EJP617_12760).
sn-Glycerol 3-phosphate <=> Glycerone phosphate. sn-Glycerol 3-phosphate + NAD+ <=> Glycerone phosphate + NADH + H+ (R00842, EC 1.1.1.94). Catalysed by glycerol-3-phosphate dehydrogenase (NAD(P)+): gpsA (EJP617_12620).
sn-Glycerol 3-phosphate <=> Glycerone phosphate. sn-Glycerol 3-phosphate + NADP+ <=> Glycerone phosphate + NADPH + H+ (R00844, EC 1.1.1.94). Catalysed by glycerol-3-phosphate dehydrogenase (NAD(P)+): gpsA.
sn-Glycerol 3-phosphate <=> Glycerone phosphate. sn-Glycerol 3-phosphate + FAD <=> Glycerone phosphate + FADH2 (R00848, EC 1.1.5.3). Catalysed by glycerol-3-phosphate dehydrogenase: glpD (EJP617_09370).
sn-Glycerol 3-phosphate <=> 1-Acyl-sn-glycerol 3-phosphate. sn-Glycerol 3-phosphate + Acyl-CoA <=> 1-Acyl-sn-glycerol 3-phosphate + CoA (R00851, EC 2.3.1.15). Catalysed by glycerol-3-phosphate O-acyltransferase: plsB (EJP617_08130).
